Fatty acid activation in an organism or community that the file does not name
Subsystem of CP045416 (sDiegoMart/coralme), a genome-scale metabolic model of an organism or community that the file does not name. It holds 3 reactions and 4 genes.
The model file names no subsystems; reactions are grouped by the subsystem or pathway that their identifiers have in BiGG, VMH, KEGG or MetaCyc, so a group may be only a fragment of its pathway.

- ATP + Coenzyme A + Hexadecanoate (n-C16:0) → AMP + Diphosphate + Palmitoyl-CoA (n-C16:0CoA) in the cytosol. Fatty acid  CoA ligase  hexadecanoate (EC 6.2.1.3, 6.2.1.-), encoded by G_PA14_21370 [FIU84_15165] or G_PA14_21340 [FIU84_15170] or G_PA14_31470 [FIU84_16440] or G_PA14_13110 [FIU84_05315].
- ATP + Coenzyme A + Hexadecenoate (n-C16:1) → AMP + Diphosphate + Hexadecenoyl-CoA (n-C16:1CoA) in the cytosol. Fatty acid  CoA ligase  hexadecenoate (EC 6.2.1.-, 6.2.1.3), encoded by G_PA14_21370 [FIU84_15165] or G_PA14_21340 [FIU84_15170] or G_PA14_31470 [FIU84_16440] or G_PA14_13110 [FIU84_05315].
- ATP + Coenzyme A + Octadecenoate (n-C18:1) → AMP + Diphosphate + Octadecenoyl-CoA (n-C18:1CoA) in the cytosol. Fatty acid  CoA ligase  octadecenoate (EC 6.2.1.-, 6.2.1.3), encoded by G_PA14_21370 [FIU84_15165] or G_PA14_21340 [FIU84_15170] or G_PA14_31470 [FIU84_16440] or G_PA14_13110 [FIU84_05315].